Benzoate degradation in Cronobacter sakazakii ES713
Subsystem of AGORA2 Cronobacter sakazakii ES713, a genome-scale metabolic model of Cronobacter sakazakii ES713, version 2.01. It holds 4 reactions and 4 genes.

reaction | equation | compartment | EC | gene rule | PMID
4-oxalocrotonate tautomerase | 2-Hydroxymuconate <-> 4-Oxalocrotonate | cytosol | 5.3.2.6 | WP_004384955.1 | -
Benzoyl-CoA:taxan-2alpha-ol O-benzoyltransferase | 10-Deacetyl-2-debenzoylbaccatin III + Benzoyl-CoA <-> 10-Deacetylbaccatin III + CoA | cytosol | - | GS3_RS11685 | -
1,2-dihydrodihydroxybenzoate dehydrogenase | cis-1,2-dihydroxycyclohexa-3,5-diene-1-carboxylate + NAD+ -> Catechol + CO2 + H+ + NADH | cytosol | 1.3.1.25 | WP_015386454.1 | -
4-carboxymuconolactone decarboxylase | 2-Carboxy-2,5-dihydro-5-oxofuran-2-acetate + H+ -> 5-Oxo-4,5-dihydrofuran-2-acetate + CO2 | cytosol | 4.1.1.44 | WP_004385916.1 | -